946 (emmaatlls/git_repository_emma): Purine and Pyrimidine Biosynthesis
Organism: an organism or community that the file does not name
28 reactions and 34 genes.
The model file names no subsystems; reactions are grouped by the subsystem or pathway that their identifiers have in BiGG, VMH, KEGG or MetaCyc, so a group may be only a fragment of its pathway.

1. Phosphoribosylaminoimidazole carboxylase (mutase rxn), EC 5.4.99.18
   5-amino-1-(5-phospho-D-ribosyl)imidazole-4-carboxylate ⇌ 5-phosphoribosyl-5-carboxyaminoimidazole  (cytosol)
   Genes: DJGOON_01583
   Rhea 13193, 13194; KEGG R07405; MetaNetX MNXR95645

2. Aspartate carbamoyltransferase, EC 2.1.3.2
   L-Aspartate + Carbamoyl phosphate → N-Carbamoyl-L-aspartate + H+ + Phosphate  (cytosol)
   Genes: DJGOON_00251 or (DJGOON_06373 and DJGOON_06374)
   Rhea 20013, 20014; KEGG R01397; MetaNetX MNXR96080

3. Dihydroorotase, EC 3.5.2.3
   (S)-Dihydroorotate + H2O ⇌ N-Carbamoyl-L-aspartate + H+  (cytosol)
   Genes: DJGOON_00251 or DJGOON_02562
   Rhea 24296, 24297; KEGG R01993; MetaNetX MNXR97428

4. CTP synthase (glutamine), EC 6.3.4.2
   ATP + L-Glutamine + H2O + UTP → ADP + CTP + L-Glutamate + 2 H+ + Phosphate  (cytosol)
   Genes: DJGOON_05237
   Rhea 26426, 26427; KEGG R00573; MetaNetX MNXR96945

5. Dihydoorotic acid dehydrogenase (quinone8)
   (S)-Dihydroorotate + Ubiquinone-8 → Orotate + Ubiquinol-8  (cytosol)
   Genes: DJGOON_03982
   Rhea 28687, 28688; MetaNetX MNXR97418

6. Orotate phosphoribosyltransferase, EC 2.4.2.10
   Orotidine 5'-phosphate + Diphosphate ⇌ Orotate + 5-Phospho-alpha-D-ribose 1-diphosphate  (cytosol)
   Genes: DJGOON_02086
   Rhea 10380, 10381; KEGG R01870; MetaNetX MNXR102231

7. Glutamine phosphoribosyldiphosphate amidotransferase, EC 2.4.2.14
   L-Glutamine + H2O + 5-Phospho-alpha-D-ribose 1-diphosphate → L-Glutamate + Diphosphate + 5-Phospho-beta-D-ribosylamine  (cytosol)
   Genes: DJGOON_05559
   Rhea 14905, 14906; KEGG R01072; MetaNetX MNXR100287

8. Phosphoribosylglycinamide synthase, EC 6.3.4.13
   ATP + Glycine + 5-Phospho-beta-D-ribosylamine ⇌ ADP + N1-(5-Phospho-D-ribosyl)glycinamide + H+ + Phosphate  (cytosol)
   Genes: DJGOON_04404
   KEGG R04144; MetaNetX MNXR103139

9. Phosphoribosylglycinamide formyltransferase, EC 2.1.2.2
   10-Formyltetrahydrofolate + N1-(5-Phospho-D-ribosyl)glycinamide ⇌ N2-Formyl-N1-(5-phospho-D-ribosyl)glycinamide + H+ + 5,6,7,8-Tetrahydrofolate  (cytosol)
   Genes: DJGOON_01430 or DJGOON_02976 or DJGOON_05535
   Rhea 15053, 15054; KEGG R04325; MetaNetX MNXR99623

10. Phosphoribosylformylglycinamidine synthase, EC 6.3.5.3
   ATP + N2-Formyl-N1-(5-phospho-D-ribosyl)glycinamide + L-Glutamine + H2O → ADP + 2-(Formamido)-N1-(5-phospho-D-ribosyl)acetamidine + L-Glutamate + 2 H+ + Phosphate  (cytosol)
   Genes: DJGOON_04641
   Rhea 17129, 17130; MetaNetX MNXR138721

11. Phosphoribosylaminoimidazole synthase, EC 6.3.3.1
   ATP + 2-(Formamido)-N1-(5-phospho-D-ribosyl)acetamidine → ADP + 5-amino-1-(5-phospho-D-ribosyl)imidazole + H+ + Phosphate  (cytosol)
   Genes: DJGOON_03167
   Rhea 23032, 23033; MetaNetX MNXR138720

12. Phosphoribosylaminoimidazole carboxylase, EC 6.3.4.18
   5-amino-1-(5-phospho-D-ribosyl)imidazole + ATP + Bicarbonate → 5-phosphoribosyl-5-carboxyaminoimidazole + ADP + H+ + Phosphate  (cytosol)
   Genes: DJGOON_01582
   Rhea 19317, 19318; MetaNetX MNXR95644

13. Phosphoribosylaminoimidazolecarboxamide formyltransferase, EC 2.1.2.3
   10-Formyltetrahydrofolate + 5-Amino-1-(5-Phospho-D-ribosyl)imidazole-4-carboxamide ⇌ 5-Formamido-1-(5-phospho-D-ribosyl)imidazole-4-carboxamide + 5,6,7,8-Tetrahydrofolate  (cytosol)
   Genes: DJGOON_06390
   Rhea 22192, 22193; KEGG R04560; MetaNetX MNXR95639

14. IMP cyclohydrolase, EC 2.1.2.3, 3.5.4.10
   H2O + IMP ⇌ 5-Formamido-1-(5-phospho-D-ribosyl)imidazole-4-carboxamide  (cytosol)
   Genes: DJGOON_06390
   Rhea 18445, 18446; KEGG R01127; MetaNetX MNXR100783

15. GAR transformylase-T, EC 2.1.2.-
   ATP + Formate + N1-(5-Phospho-D-ribosyl)glycinamide → ADP + N2-Formyl-N1-(5-phospho-D-ribosyl)glycinamide + H+ + Phosphate  (cytosol)
   Genes: DJGOON_01430
   Rhea 24829, 24830; KEGG R06974; MetaNetX MNXR100042

16. Dihydroorotic acid (menaquinone-8)
   (S)-Dihydroorotate + Menaquinone 8 → Menaquinol 8 + Orotate  (cytosol)
   Genes: DJGOON_03982
   Rhea 29199, 29200; MetaNetX MNXR97421

17. Orotidine-5'-phosphate decarboxylase, EC 4.1.1.23
   H+ + Orotidine 5'-phosphate → CO2 + UMP  (cytosol)
   Genes: DJGOON_01572
   Rhea 11596, 11597; KEGG R00965; MetaNetX MNXR102190

18. Phosphoribosylaminoimidazolesuccinocarboxamide synthase, EC 6.3.2.6
   5-amino-1-(5-phospho-D-ribosyl)imidazole-4-carboxylate + L-Aspartate + ATP → (S)-2-[5-Amino-1-(5-phospho-D-ribosyl)imidazole-4-carboxamido]succinate + ADP + H+ + Phosphate  (cytosol)
   Genes: DJGOON_01586
   Rhea 22628, 22629; KEGG R04591; MetaNetX MNXR108987

19. Adenylosuccinate lyase, EC 4.3.2.2
   (S)-2-[5-Amino-1-(5-phospho-D-ribosyl)imidazole-4-carboxamido]succinate ⇌ 5-Amino-1-(5-Phospho-D-ribosyl)imidazole-4-carboxamide + Fumarate  (cytosol)
   Genes: DJGOON_01656
   Rhea 23920, 23921; KEGG R04559; MetaNetX MNXR108966

20. Adenylsuccinate lyase, EC 4.3.2.2
   N6-(1,2-Dicarboxyethyl)-AMP ⇌ AMP + Fumarate  (cytosol)
   Genes: DJGOON_01656
   Rhea 16853, 16854; KEGG R01083; MetaNetX MNXR95493

21. Fumarate dependent DHORD, EC 1.3.98.1
   (S)-Dihydroorotate + Fumarate → Orotate + Succinate  (cytosol)
   Genes: DJGOON_03982
   Rhea 30059, 30060; KEGG R01867; MetaNetX MNXR97425

22. YUMP synthetase
   Alpha-D-Ribose 5-phosphate + Uracil ⇌ H2O + Pseudouridine 5 phosphate  (cytosol)
   Genes: DJGOON_06500 or (DJGOON_03119 and DJGOON_04455) or (DJGOON_03081 and DJGOON_03331 and DJGOON_04009)
   MetaNetX MNXR103310

23. Adenylosuccinate synthase, EC 6.3.4.4
   L-Aspartate + GTP + IMP → N6-(1,2-Dicarboxyethyl)-AMP + GDP + 2 H+ + Phosphate  (cytosol)
   Genes: DJGOON_04025
   Rhea 15753, 15754; KEGG R01135; MetaNetX MNXR95495

24. Guanylate kinase  GMPdATP, EC 2.7.4.8
   DATP + GMP ⇌ DADP + GDP  (cytosol)
   Genes: DJGOON_06131
   MetaNetX MNXR100145

25. GMP reductase, EC 1.7.1.7
   GMP + 2 H+ + NADPH → IMP + NADP+ + Ammonium  (cytosol)
   Genes: DJGOON_03238
   Rhea 17185, 17186; KEGG R01134; MetaNetX MNXR100382

26. IMP dehydrogenase, EC 1.1.1.205
   H2O + IMP + NAD+ → H+ + NADH + Xanthosine 5'-phosphate  (cytosol)
   Genes: DJGOON_02424 or DJGOON_03464 or DJGOON_04466 or DJGOON_05429
   Rhea 11708, 11709; KEGG R01130; MetaNetX MNXR100830

27. GMP synthase, EC 6.3.5.2
   ATP + Ammonium + Xanthosine 5'-phosphate → AMP + GMP + 2 H+ + Diphosphate  (cytosol)
   Genes: DJGOON_04469
   Rhea 18301, 18302; KEGG R01230; MetaNetX MNXR100383

28. GMP synthase, EC 6.3.5.2
   ATP + L-Glutamine + H2O + Xanthosine 5'-phosphate → AMP + L-Glutamate + GMP + 2 H+ + Diphosphate  (cytosol)
   Genes: DJGOON_04469
   Rhea 11680, 11681; KEGG R01231; MetaNetX MNXR100384

Genes: DJGOON_01656, DJGOON_04025, DJGOON_06390, DJGOON_01582, DJGOON_01583, DJGOON_00251, DJGOON_06373, DJGOON_06374, DJGOON_05237, DJGOON_03982, DJGOON_02562, DJGOON_01430, DJGOON_02976, DJGOON_05535, DJGOON_06131, DJGOON_05559, DJGOON_03238, DJGOON_04469, DJGOON_02424, DJGOON_03464, DJGOON_04466, DJGOON_05429, DJGOON_01572, DJGOON_02086, DJGOON_04404, DJGOON_03167, DJGOON_01586, DJGOON_04641, DJGOON_06500, DJGOON_03119, DJGOON_04455, DJGOON_03081, DJGOON_03331, DJGOON_04009